Drug metabolism - cytochrome P450 in Helicobacter pylori HUP-B14
Subsystem of 1163743.3 (emmamglass/PATHGENN), a genome-scale metabolic model of Helicobacter pylori HUP-B14. It holds 3 reactions and 1 gene.
The model file names no subsystems; reactions are grouped by the subsystem or pathway that their identifiers have in BiGG, VMH, KEGG or MetaCyc, so a group may be only a fragment of its pathway.
Identifiers like hya:HY04AAS1_1631 are KEGG genes, often of other species, which seem to stand in for this genome's matching genes.

1. 2-phenyl-1,3-propanediol monocarbamate:NAD+ oxidoreductase, EC 1.1.1.1
   2-Phenyl-1,3-propanediol monocarbamate + NAD <-> 3-Carbamoyl-2-phenylpropionaldehyde + NADH + H+  (cytosol)
   Genes: hya:HY04AAS1_1631

2. 4-hydroxy-5-phenyltetrahydro-1,3-oxazin-2-one:NAD+ oxidoreductase, EC 1.1.1.1
   4-Hydroxy-5-phenyltetrahydro-1,3-oxazin-2-one + NAD -> 5-Phenyl-1,3-oxazinane-2,4-dione + NADH + H+  (cytosol)
   Genes: hya:HY04AAS1_1631

3. alcophosphamide:NAD+ oxidoreductase, EC 1.1.1.1
   Aldophosphamide + NADH + H+ <-> Alcophosphamide + NAD  (cytosol)
   Genes: hya:HY04AAS1_1631